Citric acid cycle in Enterococcus caccae ATCC BAA-1240
Subsystem of AGORA 1.03 Enterococcus caccae ATCC BAA-1240, a genome-scale metabolic model of Enterococcus caccae ATCC BAA-1240. It holds 13 reactions and 12 genes.

reaction | equation | compartment | EC | gene rule | PMID
ACONT: Aconitase | Citrate <-> Isocitrate | cytosol | 4.2.1.3 | 1158612.3.peg.1538 or 1158612.3.peg.2912 | -
ACONTb: aconitase (half-reaction B, Isocitrate hydro-lyase) | cis-Aconitate + H2O <-> Isocitrate | cytosol | 4.2.1.3 | (g.30368.CDS.1130 or g.30368.CDS.623) and unknown gene | -
ICDHy: Isocitrate Dehydrogenase (NADP) | Isocitrate + NADP+ -> 2-Oxoglutarate + CO2 + NADPH | cytosol | - | 1158612.3.peg.1540 | -
ACONTa: aconitase (half-reaction A, Citrate hydro-lyase) | Citrate <-> cis-Aconitate + H2O | cytosol | 4.2.1.3 | (g.30368.CDS.623 or g.30368.CDS.1130) and unknown gene | -
CITL: Citrate Lyase | Citrate -> acetate + Oxaloacetate | cytosol | 4.1.3.6 | g.30368.CDS.1620 or g.30368.CDS.1308 or g.30368.CDS.1065 | -
OAACLi: ITP oxaloacetate carboxy lyase adding ITP phosphoenolpyruvate forming, irreversible | ITP(3-) + Oxaloacetate -> CO2 + IDP(3-) + Phosphoenolpyruvate | cytosol | - | g.30368.CDS.260 | -
OAASr: Oxaloacetate synthase, reversible | Citrate + CoA + H+ <-> Acetyl-CoA + H2O + Oxaloacetate | cytosol | - | 1158612.3.peg.1539 | -
FRD2: fumarate reductase | Fumarate + Menaquinol 8 -> Menaquinone 8 + Succinate | cytosol | - | unknown genes and g.30368.CDS.780 | -
SUCD1: succinate dehydrogenase | FAD + Succinate <-> FADH2 + Fumarate | cytosol | 1.3.5.1 | g.30368.CDS.780 | -
FRD3: fumarate reductase | 2-Demethylmenaquinol 8 + Fumarate -> 2-Demethylmenaquinone 8 + Succinate | cytosol | 1.3.99.1 | unknown genes and g.30368.CDS.780 and unknown gene | -
SUCDi: succinate dehydrogenase (irreversible) | Ubiquinone-8 + Succinate -> Fumarate + Ubiquinol-8 | cytosol | - | unknown gene and g.30368.CDS.780 and unknown genes | -
FRD7: fumarate reductase | Fumarate + Ubiquinol-8 -> Ubiquinone-8 + Succinate | cytosol | - | - | -
FUM: Fumarase | Fumarate + H2O <-> (S)-malate(2-) | cytosol | 4.2.1.2 | 1158612.3.peg.1001 | -

Genes: 1158612.3.peg.1538, 1158612.3.peg.2912, g.30368.CDS.623, g.30368.CDS.1130, g.30368.CDS.1620, g.30368.CDS.1308, g.30368.CDS.1065, g.30368.CDS.780, 1158612.3.peg.1001, 1158612.3.peg.1540, g.30368.CDS.260, 1158612.3.peg.1539